Lactobacillus rhamnosus strain Lrh13 (Tjmoutinho/Lactobacillus): Fatty acid biosynthesis
Organism: Lacticaseibacillus rhamnosus
12 reactions and 5 genes.
The model file names no subsystems; reactions are grouped by the subsystem or pathway that their identifiers have in BiGG, VMH, KEGG or MetaCyc, so a group may be only a fragment of its pathway.

1. [Acyl-carrier-protein] acetyltransferase (rxn05458_c)
   CoA + H+ + hexadecanoyl-acp <-> Palmitoyl-CoA + ACP  (cytosol)
   Genes: 47715_._168_._peg_._262

2. Malonyl-CoA:[acyl-carrier-protein] S-malonyltransferase (rxn05465_c), EC 2.3.1.39, 2.3.1.85, 2.3.1.86
   H+ + Malonyl-CoA + ACP <-> CoA + Malonyl-acyl-carrierprotein-  (cytosol)
   Genes: 47715_._168_._peg_._262

3. butyryl-[acyl-carrier protein]:malonyl-[acyl-carrier-protein] C-acyltransferase (decarboxylating) (rxn05346_c), EC 2.3.1.179, 2.3.1.180, 2.3.1.41
   Butyryl-ACP + Malonyl-acyl-carrierprotein- -> CO2 + 3-Oxohexanoyl-[acp] + ACP  (cytosol)
   Genes: 47715_._168_._peg_._260 and 47715_._168_._peg_._265

4. acetyl-CoA:[acyl-carrier-protein] S-acetyltransferase (rxn05349_c), EC 2.3.1.179, 2.3.1.180, 2.3.1.38
   Acetyl-CoA + ACP <-> CoA + Acetyl-ACP  (cytosol)
   Genes: 47715_._168_._peg_._260 and 47715_._168_._peg_._265

5. Acyl-[acyl-carrier-protein]:malonyl-[acyl-carrier-protein] C-acyltransferase (decarboxylating) (rxn05347_c), EC 2.3.1.179, 2.3.1.180, 2.3.1.41
   Malonyl-acyl-carrierprotein- + Acetyl-ACP -> CO2 + Acetoacetyl-ACP + ACP  (cytosol)
   Genes: 47715_._168_._peg_._260 and 47715_._168_._peg_._265

6. hexanoyl-[acyl-carrier protein]:malonyl-[acyl-carrier-protein] C-acyltransferase (decarboxylating) (rxn05350_c), EC 2.3.1.179, 2.3.1.180, 2.3.1.41
   H+ + Hexanoyl-ACP + Malonyl-acyl-carrierprotein- -> CO2 + 3-oxooctanoyl-acp + ACP  (cytosol)
   Genes: 47715_._168_._peg_._260 and 47715_._168_._peg_._265

7. Decanoyl-[acyl-carrier protein]:malonyl-[acyl-carrier-protein] C-acyltransferase (decarboxylating) (rxn05348_c), EC 2.3.1.179, 2.3.1.180, 2.3.1.41
   Decanoyl-ACP + Malonyl-acyl-carrierprotein- -> CO2 + 3-oxododecanoyl-acp + ACP  (cytosol)
   Genes: 47715_._168_._peg_._260 and 47715_._168_._peg_._265

8. dodecanoyl-[acyl-carrier-protein]:malonyl-[acyl-carrier-protein] C-acyltransferase (decarboxylating) (rxn05345_c), EC 2.3.1.179, 2.3.1.180, 2.3.1.41
   Dodecanoyl-ACP + Malonyl-acyl-carrierprotein- -> CO2 + 3-oxotetradecanoyl-acp + ACP  (cytosol)
   Genes: 47715_._168_._peg_._260 and 47715_._168_._peg_._265

9. Tetradecanoyl-[acyl-carrier protein]:malonyl-[acyl-carrier-protein] C-acyltransferase (decarboxylating) (rxn05344_c), EC 2.3.1.179, 2.3.1.180, 2.3.1.41
   Myristoyl-ACP + Malonyl-acyl-carrierprotein- -> CO2 + 3-oxohexadecanoyl-acp + ACP  (cytosol)
   Genes: 47715_._168_._peg_._260 and 47715_._168_._peg_._265

10. Octanoyl-[acyl-carrier protein]:malonyl-[acyl-carrier-protein] C-acyltransferase (decarboxylating) (rxn05343_c), EC 2.3.1.179, 2.3.1.180, 2.3.1.41
   Octanoyl-ACP + Malonyl-acyl-carrierprotein- -> CO2 + 3-oxodecanoyl-acp + ACP  (cytosol)
   Genes: 47715_._168_._peg_._260 and 47715_._168_._peg_._265

11. Palmitate:CoA ligase (AMP-forming) (rxn00947_c), EC 6.2.1.3
   ATP + CoA + Palmitate -> PPi + AMP + H+ + Palmitoyl-CoA  (cytosol)
   Genes: 47715_._168_._peg_._1014

12. Acetyl-CoA:carbon-dioxide ligase (ADP-forming) (rxn00533_c), EC 6.4.1.2
   ATP + Acetyl-CoA + H2CO3 <-> ADP + Phosphate + H+ + Malonyl-CoA  (cytosol)
   Genes: 47715_._168_._peg_._2196

Genes: 47715_._168_._peg_._260, 47715_._168_._peg_._265, 47715_._168_._peg_._262, 47715_._168_._peg_._1014, 47715_._168_._peg_._2196